Cardiolipin Biosynthesis CL(10:0/i-16:0/19:0/25:0) (PW183409)

Organism: Homo sapiens
Category: Metabolic

Summary:
Cardiolipin (CL) is an important component of the inner mitochondrial membrane where it constitutes about 20% of the total lipid composition. It is essential for the optimal function of numerous enzymes that are involved in mitochondrial energy metabolism (Wikipedia). Cardiolipin biosynthesis occurs mainly in the mitochondria, but there also exists an alternative synthesis route for CDP-diacylglycerol that takes place in the endoplasmic reticulum. This second route may supplement this pathway. All membrane-localized enzymes are coloured dark green in the image. First, dihydroxyacetone phosphate (or glycerone phosphate) from glycolysis is used by the cytosolic enzyme glycerol-3-phosphate dehydrogenase [NAD(+)] to synthesize sn-glycerol 3-phosphate. Second, the mitochondrial outer membrane enzyme glycerol-3-phosphate acyltransferase esterifies an acyl-group to the sn-1 position of sn-glycerol 3-phosphate to form 1-acyl-sn-glycerol 3-phosphate (lysophosphatidic acid or LPA). Third, the enzyme 1-acyl-sn-glycerol-3-phosphate acyltransferase converts LPA into phosphatidic acid (PA or 1,2-diacyl-sn-glycerol 3-phosphate) by esterifying an acyl-group to the sn-2 position of the glycerol backbone. PA is then transferred to the inner mitochondrial membrane to continue cardiolipin synthesis. Fourth, magnesium-dependent phosphatidate cytidylyltransferase catalyzes the conversion of PA into CDP-diacylglycerol. Fifth, CDP-diacylglycerol--glycerol-3-phosphate 3-phosphatidyltransferase synthesizes phosphatidylglycerophosphate (PGP). Sixth, phosphatidylglycerophosphatase and protein-tyrosine phosphatase dephosphorylates PGP to form phosphatidylglycerol (PG). Last, cardiolipin synthase catalyzes the synthesis of cardiolipin by transferring a phosphatidyl group from a second CDP-diacylglycerol to PG. It requires a divalent metal cation cofactor.

References:
PMID 16678169, PMID 21173190, PMID 22409430, PMID 18238778, PMID 16460752